Phenylpropanoid biosynthesis in an organism or community that the file does not name
Subsystem of S18_minglc_871_04-11-2021 (andreas-wagner-uzh/community-assembly-2022), a genome-scale metabolic model of an organism or community that the file does not name. It holds 3 reactions.
The model file names no subsystems; reactions are grouped by the subsystem or pathway that their identifiers have in BiGG, VMH, KEGG or MetaCyc, so a group may be only a fragment of its pathway.

- NADPH + O2 + H+ + Cinnamoyl-CoA → H2O + NADP + 4-Coumaroyl-CoA in the cytosol. trans-cinnamate,NADPH:oxygen oxidoreductase (4-hydroxylating), no gene assigned.
- 4-Coumaroyl-CoA + skm → CoA + 4-Coumaroylshikimate in the cytosol. 4-Coumaroyl-CoA:shikimate O-(hydroxycinnamoyl)transferase, no gene assigned.
- NADPH + H+ + Caffeoyl-CoA → NADP + CoA + Caffeyl aldehyde in the cytosol. 3,4-Dihydroxyphenylacetaldehyde:NADP+ oxidoreductase, no gene assigned.